ATP-driven transport in an organism or community that the file does not name
Subsystem of NP_bin_11_pep (JianfengLiu1/Biohydrogen_GEMs_iMeta), a genome-scale metabolic model of an organism or community that the file does not name. It holds 4 reactions and 2 genes.
The model file names no subsystems; reactions are grouped by the subsystem or pathway that their identifiers have in BiGG, VMH, KEGG or MetaCyc, so a group may be only a fragment of its pathway.

- L-Arginine [extracellular space] + ATP [cytosol] + H2O [cytosol] => ADP [cytosol] + L-Arginine [cytosol] + H+ [cytosol] + Phosphate [cytosol]. L-arginine transport via ABC system (EC 3.6.3.21), encoded by NP_bin_11_GM000202.
- ATP [cytosol] + H2O [cytosol] + Sodium [extracellular space] => ADP [cytosol] + H+ [cytosol] + Sodium [cytosol] + Phosphate [cytosol]. NAabc, encoded by NP_bin_11_GM000354.
- ATP [cytosol] + H2O [cytosol] + L-Threonine [extracellular space] => ADP [cytosol] + H+ [cytosol] + Phosphate [cytosol] + L-Threonine [cytosol]. L-threonine transport via ABC system, no gene assigned.
- ATP [cytosol] + H2O [cytosol] + L-Tryptophan [extracellular space] => ADP [cytosol] + H+ [cytosol] + Phosphate [cytosol] + L-Tryptophan [cytosol]. TRPabc, no gene assigned.

Genes: NP_bin_11_GM000202, NP_bin_11_GM000354